One subsystem of Path2Models BMID000000141988, a genome-scale metabolic model of Variovorax paradoxus (strain EPS): 61 reactions and 128 genes.
The model assigns no subsystems; reactions are grouped by the KEGG pathway of their KEGG reaction, so a group may be only a fragment of its pathway. Arrows are two-way because the pipeline did not curate directions.

reaction | equation | compartment | EC | gene rule | PMID
L-Glutamate:ammonia ligase (ADP-forming) | H(+) + L-glutamine zwitterion + ADP + phosphate <=> NH4(+) + ATP + L-glutamate | intracellular | 6.3.1.2 | Varpa_0164 or Varpa_1796 or Varpa_0145 or Varpa_5398 or MetaCyc_GHGJ_165_MONOMER or MetaCyc_GHGJ_1814_MONOMER | -
L-glutamate:NAD+ oxidoreductase (deaminating) | H2O + NAD(+) + L-glutamate <=> H(+) + NADH(2-) + NH4(+) + 2-oxoglutarate | intracellular | 1.4.1.2, 1.4.1.3, 1.4.1.4 | Varpa_5470 or Varpa_0326 or Varpa_1239 | -
L-Glutamate:NADP+ oxidoreductase (deaminating) | H2O + NADP(+) + L-glutamate <=> H(+) + NH4(+) + 2-oxoglutarate + NADPH | intracellular | 1.4.1.13, 1.4.1.2, 1.4.1.3, 1.4.1.4 | Varpa_5470 or Varpa_0326 or Varpa_1239 or MetaCyc_GHGJ_2475_MONOMER | -
N2-Acetyl-L-ornithine:2-oxoglutarate aminotransferase | 2-oxoglutarate + N(2)-acetyl-L-ornithine zwitterion <=> 2-acetamido-5-oxopentanoate + L-glutamate | intracellular | 2.6.1.11 | Varpa_1607 or MetaCyc_GHGJ_1620_MONOMER | -
N-acetyl-L-glutamate-5-semialdehyde:NADP+ 5-oxidoreductase (phosphrylating) | H(+) + N-acetyl-L-gamma-glutamyl phosphate(3-) + NADPH <=> 2-acetamido-5-oxopentanoate + NADP(+) + phosphate | intracellular | 1.2.1.38 | Varpa_1710 or Varpa_5916 or MetaCyc_GHGJ_1727_MONOMER or MetaCyc_GHGJ_5981_MONOMER | -
(S)-1-pyrroline-5-carboxylate:NADP+ oxidoreductase | 2 H2O + (S)-1-pyrroline-5-carboxylate + NADP(+) <=> H(+) + NADPH + L-glutamate | intracellular | 1.5.1.12 | Varpa_1101 or MetaCyc_GHGJ_1113_MONOMER | -
L-Glutamine amidohydrolase | H2O + L-glutamine zwitterion <=> NH4(+) + L-glutamate | intracellular | 1.4.1.13, 1.4.7.1, 3.5.1.2, 3.5.1.38, 4.3.3.6, 6.3.5.4, 6.3.5.5 | Varpa_0145 or Varpa_5398 or Varpa_0164 or Varpa_1796 or MetaCyc_GHGJ_342_MONOMER or MetaCyc_GHGJ_515_MONOMER or MetaCyc_GHGJ_712_MONOMER or MetaCyc_GHGJ_3317_MONOMER or MetaCyc_GHGJ_3337_MONOMER or MetaCyc_GHGJ_3338_MONOMER or MetaCyc_GHGJ_5413_MONOMER or MetaCyc_GHGJ_5518_MONOMER or MetaCyc_GHGJ_146_MONOMER or MetaCyc_GHGJ_1250_MONOMER or MetaCyc_GHGJ_2475_MONOMER or MetaCyc_GHGJ_5456_MONOMER | -
(S)-1-pyrroline-5-carboxylate:NAD+ oxidoreductase | 2 H2O + (S)-1-pyrroline-5-carboxylate + NAD(+) <=> H(+) + NADH(2-) + L-glutamate | intracellular | 1.5.1.-, 1.5.1.12 | Varpa_1101 | -
acetyl-CoA:L-glutamate N-acetyltransferase | H(+) + CoA + N-acetyl-L-glutamate(2-) <=> acetyl-CoA(4-) + L-glutamate | intracellular | 2.1.4.1, 2.3.1.1 | Varpa_2818 or Varpa_4843 or MetaCyc_GHGJ_2844_MONOMER or MetaCyc_GHGJ_4895_MONOMER | -
N2-Acetyl-L-ornithine:L-glutamate N-acetyltransferase | L-ornithinium(1+) + N-acetyl-L-glutamate(2-) <=> N(2)-acetyl-L-ornithine zwitterion + L-glutamate | intracellular | 2.3.1.35 | Varpa_4843 or Varpa_0331 or MetaCyc_GHGJ_4895_MONOMER | -
N2-Acetyl-L-ornithine amidohydrolase | H2O + N(2)-acetyl-L-ornithine zwitterion <=> L-ornithinium(1+) + acetate | intracellular | 3.5.1.14, 3.5.1.16 | Varpa_0331 or Varpa_4843 or MetaCyc_GHGJ_337_MONOMER | -
L-Arginine amidinohydrolase | H2O + L-argininium(1+) <=> L-ornithinium(1+) + urea | intracellular | 3.5.3.1 | Varpa_5467 or MetaCyc_GHGJ_5530_MONOMER | -
L-ornithine ammonia-lyase (cyclizing; L-proline-forming) | L-ornithinium(1+) <=> L-proline + NH4(+) | intracellular | 4.3.1.12 | Varpa_4846 or Varpa_4967 or Varpa_5111 or Varpa_5329 or MetaCyc_GHGJ_4898_MONOMER or MetaCyc_GHGJ_5168_MONOMER or MetaCyc_GHGJ_5387_MONOMER | -
Urea amidohydrolase | 2 H(+) + urea + H2O <=> CO(2) + 2 NH4(+) | intracellular | 3.5.1.5 | Varpa_4855 or Varpa_4857 or Varpa_4858 or MetaCyc_GHGJ_4907_MONOMER or MetaCyc_GHGJ_4909_MONOMER or MetaCyc_GHGJ_4910_MONOMER | -
S-adenosyl-L-methionine carboxy-lyase [(5-deoxy-5-adenosyl)(3-aminopropyl)methylsulfonium-forming] | H(+) + S-adenosyl-L-methionine <=> CO(2) + S-adenosylmethioninaminium | intracellular | 4.1.1.50 | Varpa_5975 or MetaCyc_GHGJ_6040_MONOMER | -
S-adenosylmethioninamine:putrescine 3-aminopropyltransferase | H(+) + spermidine(3+) + 5'-S-methyl-5'-thioadenosine <=> putrescine + S-adenosylmethioninaminium | intracellular | 2.5.1.16 | Varpa_5987 or MetaCyc_GHGJ_6052_MONOMER | -
S-adenosylmethioninamine:spermidine 3-aminopropyltransferase | H(+) + 5'-S-methyl-5'-thioadenosine + spermine(4+) <=> spermidine(3+) + S-adenosylmethioninaminium | intracellular | 2.5.1.16, 2.5.1.22 | Varpa_5987 or MetaCyc_GHGJ_6052_MONOMER | -
L-Proline,2-oxoglutarate:oxygen oxidoreductase (4-hydroxylating) | CO(2) + succinate(2-) + trans-4-hydroxy-L-proline zwitterion <=> L-proline + 2-oxoglutarate + dioxygen | intracellular | 1.14.11.-, 1.14.11.2, 1.14.11.29 | Varpa_1403 or Varpa_4544 | -
L-erythro-4-hydroxyglutamate:2-oxoglutarate aminotransferase | 2-oxoglutarate + 4-hydroxy-L-glutamate(1-) <=> L-glutamate + D-4-hydroxy-2-oxoglutarate | intracellular | 2.6.1.1, 2.6.1.23 | Varpa_0326 or Varpa_5516 | -
D-Aspartate:2-oxoglutarate aminotransferase | 4-hydroxy-L-glutamate(1-) + oxaloacetate <=> D-4-hydroxy-2-oxoglutarate + D-aspartate(1-) | intracellular | 2.6.1.21 | Varpa_5516 or Varpa_0326 | -
D-4-Hydroxy-2-oxoglutarate glyoxylate-lyase | pyruvate + glyoxylate <=> D-4-hydroxy-2-oxoglutarate | intracellular | 4.1.1.3, 4.1.2.14, 4.1.3.16 | Varpa_4282 | -
L-Glutamate 5-semialdehyde:NAD+ oxidoreductase | H2O + L-glutamic 5-semialdehyde zwitterion + NAD(+) <=> 2 H(+) + NADH(2-) + L-glutamate | intracellular | 1.5.1.12 | Varpa_1101 | -
ATP:L-glutamate 5-phosphotransferase | ATP + L-glutamate <=> L-gamma-glutamyl phosphate(2-) + ADP | intracellular | 2.7.2.11 | Varpa_4827 or MetaCyc_GHGJ_4878_MONOMER | -
L-glutamate-5-semialdehyde:NADP+ 5-oxidoreductase (phosphorylating) | H(+) + L-gamma-glutamyl phosphate(2-) + NADPH <=> L-glutamic 5-semialdehyde zwitterion + NADP(+) + phosphate | intracellular | 1.2.1.41 | Varpa_0449 or MetaCyc_GHGJ_455_MONOMER | -
R03314 | H(+) + H2O + (S)-1-pyrroline-5-carboxylate <=> L-glutamic 5-semialdehyde zwitterion | intracellular | - | - | -
L-Proline:NADP+ 5-oxidoreductase | 2 H(+) + (S)-1-pyrroline-5-carboxylate + NADPH <=> L-proline + NADP(+) | intracellular | 1.5.1.2 | Varpa_5774 or Varpa_1101 or MetaCyc_GHGJ_5839_MONOMER | -
trans-4-Hydroxy-L-proline:NADP+ 5-oxidoreductase | H(+) + H(+) + NADPH + 1-pyrroline-3-hydroxy-5-carboxylate <=> NADP(+) + trans-4-hydroxy-L-proline zwitterion | intracellular | 1.5.1.12, 1.5.1.2 | Varpa_5774 | -
trans-4-Hydroxy-L-proline:NAD+ 5-oxidoreductase | H(+) + H(+) + NADH(2-) + 1-pyrroline-3-hydroxy-5-carboxylate <=> NAD(+) + trans-4-hydroxy-L-proline zwitterion | intracellular | 1.5.1.12, 1.5.1.2 | Varpa_5774 | -
trans-4-Hydroxy-L-proline 2-epimerase | cis-4-hydroxy-D-proline zwitterion <=> trans-4-hydroxy-L-proline zwitterion | intracellular | 5.1.1.8 | Varpa_5949 or MetaCyc_GHGJ_6014_MONOMER | -
trans-4-Hydroxy-L-proline:(acceptor) oxidoreductase | H(+) + FADH2 + 1-pyrroline-3-hydroxy-5-carboxylate <=> trans-4-hydroxy-L-proline zwitterion + FAD | intracellular | 1.5.-.-, 1.5.1.12, 1.5.99.8 | Varpa_5774 | -
L-Proline:NAD+ 5-oxidoreductase | H(+) + H(+) + NADH(2-) + (S)-1-pyrroline-5-carboxylate <=> L-proline + NAD(+) | intracellular | 1.5.1.2, 1.5.99.8 | Varpa_5774 or Varpa_1101 | -
L-1-Pyrroline-3-hydroxy-5-carboxylate:NAD+ oxidoreductase | 2 H2O + NAD(+) + 1-pyrroline-3-hydroxy-5-carboxylate <=> H(+) + NADH(2-) + 4-hydroxy-L-glutamate(1-) | intracellular | 1.5.1.-, 1.5.1.12 | Varpa_1101 or MetaCyc_GHGJ_1113_MONOMER | -
L-1-Pyrroline-3-hydroxy-5-carboxylate:NADP+ oxidoreductase | 2 H2O + NADP(+) + 1-pyrroline-3-hydroxy-5-carboxylate <=> H(+) + 4-hydroxy-L-glutamate(1-) + NADPH | intracellular | 1.5.1.12 | Varpa_1101 | -
L-erythro-4-Hydroxyglutamate:NAD+ oxidoreductase | H2O + L-4-hydroxyglutamate semialdehyde + NAD(+) <=> 2 H(+) + NADH(2-) + 4-hydroxy-L-glutamate(1-) | intracellular | 1.5.1.12, 1.5.99.8 | Varpa_1101 | -
4-aminobutanal:NAD+ 1-oxidoreductase | H2O + 4-ammoniobutanal + NAD(+) <=> 2 H(+) + NADH(2-) + 4-aminobutanoate | intracellular | 1.2.1.-, 1.2.1.19, 1.2.1.3 | Varpa_0324 or Varpa_0617 or Varpa_1084 or Varpa_1112 or Varpa_1738 or Varpa_1905 or Varpa_2524 or Varpa_4339 | -
4-Aminobutyraldehyde:NAD+ oxidoreductase | H2O + 4-ammoniobutanal + NADP(+) <=> 2 H(+) + 4-aminobutanoate + NADPH | intracellular | 1.2.1.3 | Varpa_0324 or Varpa_0617 or Varpa_1084 or Varpa_1112 or Varpa_1738 or Varpa_1905 or Varpa_2524 or Varpa_4339 | -
N4-Acetylaminobutanal:NAD+ oxidoreductase | 2 H(+) + NADH(2-) + 4-acetamidobutanoate <=> 4-acetamidobutanal + H2O + NAD(+) | intracellular | 1.2.1.3 | Varpa_0324 or Varpa_0617 or Varpa_1084 or Varpa_1112 or Varpa_1738 or Varpa_1905 or Varpa_2524 or Varpa_4339 or MetaCyc_GHGJ_103_MONOMER or MetaCyc_GHGJ_330_MONOMER or MetaCyc_GHGJ_623_MONOMER or MetaCyc_GHGJ_1096_MONOMER or MetaCyc_GHGJ_1124_MONOMER or MetaCyc_GHGJ_1923_MONOMER or MetaCyc_GHGJ_2548_MONOMER or MetaCyc_GHGJ_3529_MONOMER or MetaCyc_GHGJ_3624_MONOMER or MetaCyc_GHGJ_3847_MONOMER or MetaCyc_GHGJ_4378_MONOMER or MetaCyc_GHGJ_4583_MONOMER | -
N-succinyl-L-glutamate 5-semialdehyde:NAD+ oxidoreductase | 2 H(+) + NADH(2-) + N-(3-carboxylatopropanoyl)-L-glutamate(3-) <=> N-succinyl-L-glutamic 5-semialdehyde(2-) + H2O + NAD(+) | intracellular | 1.2.1.71 | MetaCyc_GHGJ_103_MONOMER or MetaCyc_GHGJ_330_MONOMER or MetaCyc_GHGJ_623_MONOMER or MetaCyc_GHGJ_1096_MONOMER or MetaCyc_GHGJ_1124_MONOMER or MetaCyc_GHGJ_1923_MONOMER or MetaCyc_GHGJ_2548_MONOMER or MetaCyc_GHGJ_3529_MONOMER or MetaCyc_GHGJ_3624_MONOMER or MetaCyc_GHGJ_3847_MONOMER or MetaCyc_GHGJ_4378_MONOMER or MetaCyc_GHGJ_4583_MONOMER | -
N2-succinyl-L-ornithine:2-oxoglutarate 5-aminotransferase | N(2)-succinyl-L-ornithinate(1-) + 2-oxoglutarate <=> N-succinyl-L-glutamic 5-semialdehyde(2-) + L-glutamate | intracellular | 2.6.1.81 | MetaCyc_GHGJ_1620_MONOMER | -
N-succinyl-L-glutamate amidohydrolase | succinate(2-) + L-glutamate <=> N-(3-carboxylatopropanoyl)-L-glutamate(3-) + H2O | intracellular | 3.5.1.96 | MetaCyc_GHGJ_536_MONOMER or MetaCyc_GHGJ_4208_MONOMER | -
L-proline:(acceptor) oxidoreductase | H(+) + AH2 + (S)-1-pyrroline-5-carboxylate <=> L-proline + an oxidized electron acceptor | intracellular | 1.5.99.8 | Varpa_1101 or Varpa_5774 | -
R00135 | H2O + a peptide <=> L-proline + a peptide | intracellular | 3.4.11.5 | Varpa_0713 | -
N-(omega)-Hydroxyarginine,NADPH:oxygen oxidoreductase (nitric-oxide-forming) | H(+) + 2 H2O + 2 L-citrulline zwitterion + 2 nitric oxide + NADP(+) <=> 2 H(+) + 2 N(omega)-hydroxyarginine + 2 dioxygen + NADPH | intracellular | 1.14.13.165, 1.14.13.39 | MetaCyc_GHGJ_2082_MONOMER or MetaCyc_GHGJ_3580_MONOMER | -
L-Arginine,NADPH:oxygen oxidoreductase (N-(omega)-hydroxyarginine-forming) | H(+) + dioxygen + NADPH + L-argininium(1+) <=> H(+) + N(omega)-hydroxyarginine + H2O + NADP(+) | intracellular | 1.14.13.165, 1.14.13.39 | MetaCyc_GHGJ_2082_MONOMER or MetaCyc_GHGJ_3580_MONOMER | -
L-Arginine,NADPH:oxygen oxidoreductase (nitric-oxide-forming) | 4 H2O + 2 L-citrulline zwitterion + 2 nitric oxide + 3 NADP(+) <=> H(+) + 4 dioxygen + 3 NADPH + 2 L-argininium(1+) | intracellular | 1.14.13.165, 1.14.13.39 | MetaCyc_GHGJ_2082_MONOMER or MetaCyc_GHGJ_3580_MONOMER | -
2-(Nomega-L-arginino)succinate arginine-lyase (fumarate-forming) | L-argininium(1+) + fumarate(2-) <=> (N(omega)-L-arginino)succinate(1-) | intracellular | 4.3.2.1 | Varpa_1501 or MetaCyc_GHGJ_1514_MONOMER | -
L-Citrulline:L-aspartate ligase (AMP-forming) | H(+) + diphosphate(3-) + AMP + (N(omega)-L-arginino)succinate(1-) <=> L-citrulline zwitterion + ATP + L-aspartate(1-) | intracellular | 6.3.4.5 | Varpa_4360 or MetaCyc_GHGJ_4402_MONOMER | -
N-acetyl-L-citrulline amidohydrolase | H2O + N-acetyl-L-citrullinate <=> L-citrulline zwitterion + acetate | intracellular | 3.5.1.16, 3.5.1.- | Varpa_0331 or MetaCyc_GHGJ_337_MONOMER | -
Carbamoyl-phosphate:L-ornithine carbamoyltransferase | H(+) + L-citrulline zwitterion + phosphate <=> L-ornithinium(1+) + carbamoyl phosphate(2-) | intracellular | 2.1.3.3 | MetaCyc_GHGJ_1619_MONOMER | -
Carbon-dioxide:ammonia ligase (ADP-forming,carbamate-phosphorylating) | 3 H(+) + carbamoyl phosphate(2-) + 2 ADP + phosphate <=> CO(2) + NH4(+) + H2O + 2 ATP | intracellular | 6.3.4.16 | MetaCyc_GHGJ_3337_MONOMER or MetaCyc_GHGJ_3338_MONOMER | -
L-arginine carboxy-lyase (agmatine-forming) | H(+) + L-argininium(1+) <=> CO(2) + agmatinium(2+) | intracellular | 4.1.1.19 | Varpa_2839 | -
urea-1-carboxylate amidohydrolase | 3 H(+) + urea-1-carboxylate + H2O <=> 2 CO(2) + 2 NH4(+) | intracellular | 3.5.1.54 | Varpa_0271 or MetaCyc_GHGJ_277_MONOMER or MetaCyc_GHGJ_5077_MONOMER | -
N2-succinyl-L-arginine iminohydrolase (decarboxylating) | 2 H(+) + N(2)-(3-carboxylatopropionyl)-L-arginine(1-) + 2 H2O <=> N(2)-succinyl-L-ornithinate(1-) + CO(2) + 2 NH4(+) | intracellular | 2.6.1.69, 3.5.3.23 | - | -
ATP:carbamate phosphotransferase | 2 H(+) + carbamoyl phosphate(2-) + ADP <=> CO(2) + NH4(+) + ATP | intracellular | 2.7.2.2 | - | -
4-Guanidinobutanamide amidohydrolase | H2O + 4-guanidiniumylbutanamide(1+) <=> 4-guanidinobutanoic acid zwitterion + NH4(+) | intracellular | 3.5.1.4 | Varpa_0141 or Varpa_0849 or Varpa_0889 or Varpa_2394 or MetaCyc_GHGJ_860_MONOMER or MetaCyc_GHGJ_900_MONOMER or MetaCyc_GHGJ_1483_MONOMER or MetaCyc_GHGJ_2414_MONOMER or MetaCyc_GHGJ_2661_MONOMER or MetaCyc_GHGJ_3355_MONOMER or MetaCyc_GHGJ_3507_MONOMER or MetaCyc_GHGJ_4379_MONOMER or MetaCyc_GHGJ_5004_MONOMER or MetaCyc_GHGJ_5066_MONOMER or MetaCyc_GHGJ_5427_MONOMER | -
Creatinine iminohydrolase | H(+) + creatinine + H2O <=> NH4(+) + N-methylhydantoin | intracellular | 3.5.4.1, 3.5.4.21 | Varpa_3257 or Varpa_5860 | -
N-Methylimidazolidine-2,4-dione amidohydrolase (ATP-hydrolysing) | 2 H(+) + N-carbamoylsarcosinate + ADP + phosphate <=> N-methylhydantoin + 2 H2O + ATP | intracellular | 3.5.2.14 | Varpa_0824 or Varpa_0825 | -
1-Pyrroline-4-hydroxy-2-carboxylate aminohydrolase (decyclizing) | H(+) + 4-hydroxy-1-pyrroline-2-carboxylate + H2O <=> NH4(+) + 2,5-dioxopentanoate | intracellular | 3.5.4.22 | MetaCyc_GHGJ_6016_MONOMER | -
Creatine amidinohydrolase | H2O + creatine zwitterion <=> urea + sarcosine | intracellular | 3.5.3.3 | - | -
ATP:N-acetyl-L-glutamate 5-phosphotransferase | ATP + N-acetyl-L-glutamate(2-) <=> N-acetyl-L-gamma-glutamyl phosphate(3-) + ADP | intracellular | 2.7.2.8 | Varpa_0798 or MetaCyc_GHGJ_809_MONOMER | -
Creatinine amidohydrolase | creatinine + H2O <=> creatine zwitterion | intracellular | 3.5.2.10 | Varpa_0757 or Varpa_5414 or Varpa_5851 or MetaCyc_GHGJ_768_MONOMER or MetaCyc_GHGJ_5472_MONOMER or MetaCyc_GHGJ_5916_MONOMER | -

Subsystem: Arginine and proline metabolism